Beta oxidation of branched-chain fatty acids (mitochondrial) in Homo sapiens
Subsystem of Generic genome-scale metabolic model of Homo sapiens (QuantitativeBiology/ai-hackathon-humangem), a genome-scale metabolic model of Homo sapiens. It holds 13 reactions and 9 genes.

1. medium-chain acyl-CoA dehydrogenase (4(R),8-dimethyl-nonanoyl-CoA), EC 1.3.8.7, 1.3.8.8
   4(R),8-dimethyl-nonanoyl-CoA + FAD => 4(R),8-dimethyl-trans-2-nonenoyl-CoA + FADH2  (mitochondria)
   Genes: ACADL or ACADM
   Evidence: PMID 10407780, 9819701, 9469587, 10407780, 9819701, 9469587

2. enoyl-CoA hydratase (4(R),8-dimethyl-trans-2-nonenoyl-CoA), EC 4.2.1.17
   4(R),8-dimethyl-trans-2-nonenoyl-CoA + H2O => 3(S)-hydroxy-4(R),8-dimethyl-nonanoyl-CoA  (mitochondria)
   Genes: HADHA or ECHS1
   Evidence: PMID 10407780, 9819701, 9469587, 10407780, 9819701, 9469587

3. 3-hydroxyacyl-CoA dehydrogenase (3(S)-hydroxy-4(R),8-dimethyl-nonanoyl-CoA), EC 1.1.1.35, 1.1.1.211
   3(S)-hydroxy-4(R),8-dimethyl-nonanoyl-CoA + NAD+ => 3-oxo-4(R),8-dimethyl-nonanoyl-CoA + H+ + NADH  (mitochondria)
   Genes: HSD17B10 and HADHA and HADH
   Evidence: PMID 10407780, 9819701, 9469587, 10407780, 9819701, 9469587

4. acetyl-CoA C-acyltransferase (3-oxo-4(R),8-dimethyl-nonanoyl-CoA), EC 2.3.1.16, 1.1.1.211
   3-oxo-4(R),8-dimethyl-nonanoyl-CoA + CoA => 2(R),6-dimethyl-heptanoyl-CoA + acetyl-CoA  (mitochondria)
   Genes: HADHA and HADHB and ACAA2
   Evidence: PMID 10407780, 9819701, 9469587, 10407780, 9819701, 9469587
   MetaNetX MNXR162502

5. alpha-methylacyl-CoA racemase (2(R),6-dimethyl-heptanoyl-CoA), EC 5.1.99.4
   2(R),6-dimethyl-heptanoyl-CoA => 2(S),6-dimethyl-heptanoyl-CoA  (mitochondria)
   Genes: AMACR
   Evidence: PMID 10407780, 9819701, 9469587, 10407780, 9819701, 9469587

6. medium-chain acyl-CoA dehydrogenase (2(S),6-dimethyl-heptanoyl-CoA), EC 1.3.8.7, 1.3.8.8
   2(S),6-dimethyl-heptanoyl-CoA + FAD => 2,6-dimethyl-trans-2-heptenoyl-CoA + FADH2  (mitochondria)
   Genes: ACADL or ACADM
   Evidence: PMID 10407780, 9819701, 9469587, 9819701, 9469587, 10407780

7. enoyl-CoA hydratase (2,6-dimethyl-trans-2-heptenoyl-CoA), EC 4.2.1.17
   2,6-dimethyl-trans-2-heptenoyl-CoA + H2O => 3(S)-hydroxy-2(S),6-dimethyl-heptanoyl-CoA  (mitochondria)
   Genes: HADHA or ECHS1
   Evidence: PMID 9469587, 10407780, 9819701, 9469587, 10407780, 9819701

8. 3-hydroxyacyl-CoA dehydrogenase (3(S)-hydroxy-2(S),6-dimethyl-heptanoyl-CoA), EC 1.1.1.35, 1.1.1.211
   3(S)-hydroxy-2(S),6-dimethyl-heptanoyl-CoA + NAD+ => 3-oxo-(2S)-methylisocapryloyl-CoA + H+ + NADH  (mitochondria)
   Genes: HSD17B10 and HADHA and HADH
   Evidence: PMID 10407780, 9819701, 9469587, 10407780, 9819701, 9469587

9. acetyl-CoA C-acyltransferase (3-oxo-(2S)-methylisocapryloyl-CoA), EC 2.3.1.16, 1.1.1.211
   3-oxo-(2S)-methylisocapryloyl-CoA + CoA => 4-methyl-pentanoyl-CoA + propanoyl-CoA  (mitochondria)
   Genes: HADHA and HADHB and ACAA2
   Evidence: PMID 10407780, 9819701, 9469587, 10407780, 9819701, 9469587

10. medium-chain acyl-CoA dehydrogenase (4-methyl-pentanoyl-CoA), EC 1.3.8.7, 1.3.8.8
   4-methyl-pentanoyl-CoA + FAD => 4-methyl-trans-2-pentenoyl-CoA + FADH2  (mitochondria)
   Genes: ACADL or ACADM
   Evidence: PMID 9469587, 9819701, 9819701, 10407780, 10407780, 9469587

11. enoyl-CoA hydratase, short chain (4-methyl-trans-2-pentenoyl-CoA), EC 4.2.1.17
   4-methyl-trans-2-pentenoyl-CoA + H2O => 3(S)-hydroxy-4-methyl-pentanoyl-CoA  (mitochondria)
   Genes: ECHS1
   Evidence: PMID 10407780, 9819701, 9469587, 10407780, 9819701, 9469587

12. 3-hydroxyacyl-CoA dehydrogenase (3(S)-hydroxy-4-methyl-pentanoyl-CoA), EC 1.1.1.35, 1.1.1.211
   3(S)-hydroxy-4-methyl-pentanoyl-CoA + NAD+ => 3-oxo-4-methyl-pentanoyl-CoA + H+ + NADH  (mitochondria)
   Genes: HSD17B10 and HADHA and HADH
   Evidence: PMID 10407780, 9819701, 9469587, 10407780, 9819701, 9469587

13. acetyl-CoA C-acyltransferase (3-oxo-4-methyl-pentanoyl-CoA), EC 2.3.1.16, 1.1.1.211
   3-oxo-4-methyl-pentanoyl-CoA + CoA => acetyl-CoA + isobutyryl-CoA  (mitochondria)
   Genes: HADHA and HADHB and ACAA2
   Evidence: PMID 10407780, 9819701, 9469587, 10407780, 9819701, 9469587

Genes: ACADL, ACADM, HADHA, ECHS1, HSD17B10, HADH, HADHB, ACAA2, AMACR